pol1_transposed_filled_constrained (YahyaFarooqi/AntiGEM): Lipids
Organism: Bacillus subtilis subsp. subtilis str. 168
28 reactions and 21 genes.
The model file names no subsystems; reactions are grouped by the subsystem or pathway that their identifiers have in BiGG, VMH, KEGG or MetaCyc, so a group may be only a fragment of its pathway.

reaction | equation | compartment | EC | gene rule | PMID
Acetyl CoA C acyltransferase  decanoyl CoA | Acetyl-CoA + Decanoyl CoA ⇌ 3-Oxododecanoyl-CoA + CoA | cytosol | 2.3.1.16 | fadA | -
Acetyl CoA C acyltransferase  dodecanoyl CoA | Acetyl-CoA + Dodecanoyl CoA n C120CoA ⇌ 3-Oxotetradecanoyl-CoA + CoA | cytosol | - | fadA | -
3 hydroxyacyl CoA dehydrogenase  acetoacetyl CoA | Acetoacetyl-CoA + H+ + NADH ⇌ S 3 Hydroxybutyryl CoA + NAD+ | cytosol | 1.1.1.35 | fadN or mmgB | -
3 hydroxyacyl CoA dehydratase  3 hydroxybutanoyl CoA | S 3 Hydroxybutyryl CoA ⇌ Crotonoyl-CoA + H2O | cytosol | 4.2.1.150, 4.2.1.17, 4.2.1.55 | ldeF or fadB | -
Enoyl CoA hydratase  bacterial | 2-Methylprop-2-enoyl-CoA + H2O + H+ ⇌ S 3 Hydroxyisobutyryl CoA | cytosol | 4.2.1.17 | ldeF or fadB | -
3 hydroxyacyl CoA dehydratase  3 hydroxydodecanoyl CoA | (S)-3-Hydroxydodecanoyl-CoA ⇌ H2O + Trans Dodec 2 enoyl CoA | cytosol | 4.2.1.17, 4.2.1.74 | fadB or ldeF | -
Acyl CoA dehydrogenase  dodecanoyl CoA | Dodecanoyl CoA n C120CoA + NAD+ ⇌ H+ + NADH + Trans Dodec 2 enoyl CoA | cytosol | - | mmgC or acdA | -
Fatty acid  CoA ligase  Iso C140 | ATP + CoA + Fatty acid (Iso-C14:0) ⇌ AMP + Iso C140 CoA + Diphosphate | cytosol | - | ldeI or yhfT or lcfA or lcfB | -
1 acylglycerol 3 phosphate O acyltransferase | 0.01 1 Acyl sn glycerol 3 phsophate + 0.07 Iso C170 CoA + 0.17 Anteiso C170 CoA + 0.01 Iso C140 CoA + 0.2 Iso C150 CoA + 0.34 Anteiso C150 CoA + 0.05 Iso C160 CoA + 0.1 Palmitoyl-CoA (n-C16:0CoA) + 0.03 Stearyl CoA n C180CoA + 0.03 Tetradecanoyl-CoA (n-C14:0CoA) ⇌ 0.01 1 2 diacyl sn glycerol 3 phosphate + CoA | cytosol | - | plsC | -
Phosphatidic acid phosphatase | 0.01 1 2 diacyl sn glycerol 3 phosphate + H2O → 0.01 1 2 diacylglycerol + Phosphate | cytosol | - | - | -
UDP glucosyltransferase  monoglucosyl | 0.01 1 2 diacylglycerol + UDPglucose → H+ + 0.01 Monoglucosyl 1 2 diacylglycerol + UDP | cytosol | - | ugtP | -
UDP glucosyltransferase  triglucosyl | 0.01 1 2 diacylglycerol + 3 UDPglucose → 3 H+ + 0.01 Triglucosyl 1 2 diacylglycerol + 3 UDP | cytosol | - | ugtP | -
UDP glucosyltransferase  diglucosyl | 0.01 1 2 diacylglycerol + 2 UDPglucose → 0.01 Diglucosyl 1 2 diacylglycerol + 2 H+ + 2 UDP | cytosol | - | ugtP | -
Phosphatidate cytidylyltransferase | 0.01 1 2 diacyl sn glycerol 3 phosphate + CTP + H+ → 0.01 CDPdiacylglycerol B subtilis + Diphosphate | cytosol | - | cdsA | -
CDPdiacylglycerolsn glycerol 3 phosphate 3 phosphatidyltransferase | 0.01 CDPdiacylglycerol B subtilis + Glycerol 3-phosphate → CMP + H+ + 0.01 Phosphatidylglycerophosphate B subtilis | cytosol | - | pgsA | -
Phosphatidylglycerophosphate phosphohydrolase | H2O + 0.01 Phosphatidylglycerophosphate B subtilis → 0.01 Phosphatidylglycerol B subtils + Phosphate | cytosol | - | - | -
Cardiolipin synthase | 0.02 Phosphatidylglycerol B subtils → 0.01 Cardiolipin B subtilis + Glycerol | cytosol | - | clsB or clsC or clsA | -
Lysylphosphatidylglycerol synthesis | ATP + L-Lysine + 0.01 Phosphatidylglycerol B subtils → AMP + H+ + 0.01 Lysylphophatidylglycerol + Diphosphate | cytosol | - | BG12900 | -
CDPdiacylglycerol serine O phosphatidyltransferase | 0.01 CDPdiacylglycerol B subtilis + L-Serine → CMP + H+ + 0.01 Phosphatidylserine B subtilis | cytosol | - | pssA | -
Phosphatidylserine decarboxylase | 0.01 Phosphatidylserine B subtilis → CO2 + 0.01 Phosphatidylethanolamine B subtilis | cytosol | - | psd | -
Glycerol 3 phosphate O acyltransferase | 0.07 Iso C170 CoA + 0.17 Anteiso C170 CoA + 0.01 Iso C140 CoA + 0.2 Iso C150 CoA + 0.34 Anteiso C150 CoA + 0.05 Iso C160 CoA + Glycerol 3-phosphate + 0.1 Palmitoyl-CoA (n-C16:0CoA) + 0.03 Stearyl CoA n C180CoA + 0.03 Tetradecanoyl-CoA (n-C14:0CoA) → 0.01 1 Acyl sn glycerol 3 phsophate + CoA | cytosol | - | - | -
Fatty acid  CoA ligase  Iso C150 | ATP + CoA + Fatty acid (Iso-C15:0) ⇌ AMP + Iso C150 CoA + Diphosphate | cytosol | - | yhfT or ldeI or lcfA or lcfB | -
Acyl CoA dehydrogenase  decanoyl CoA | Decanoyl CoA + NAD+ ⇌ Trans-Dec-2-enoyl-CoA + H+ + NADH | cytosol | 1.3.99.3 | acdA or mmgC | -
Acyl-CoA dehydrogenase (hexadecanoyl-CoA) | NAD+ + Palmitoyl-CoA (n-C16:0CoA) ⇌ H+ + Trans-Hexadec-2-enoyl-CoA + NADH | cytosol | - | mmgC or acdA | -
Fatty acid  CoA ligase  Iso C170 | ATP + CoA + Fatty acid (Iso-C17:0) ⇌ AMP + Iso C170 CoA + Diphosphate | cytosol | - | yhfT or ldeI or lcfB or lcfA | -
Fatty acid  CoA ligase  anteiso C170 | ATP + CoA + Fatty acid (Anteiso-C17:0) ⇌ AMP + Anteiso C170 CoA + Diphosphate | cytosol | - | lcfA or lcfB or yhfT or ldeI | -
Fatty acid  CoA ligase  anteiso C150 | ATP + CoA + Fatty acid (Anteiso-C15:0) ⇌ AMP + Anteiso C150 CoA + Diphosphate | cytosol | - | lcfA or ldeI or yhfT or lcfB | -
Fatty acid  CoA ligase  Iso C160 | ATP + CoA + Fatty acid (iso-C16:0) ⇌ AMP + Iso C160 CoA + Diphosphate | cytosol | - | lcfB or yhfT or ldeI or lcfA | -

Genes: fadA, plsC, pgsA, pssA, clsB, clsC, clsA, fadN, mmgB, ldeF, fadB, BG12900, psd, ugtP, ldeI, yhfT, lcfA, lcfB, acdA, mmgC, cdsA